Cysteine and methionine metabolism in [Eubacterium] sp. Marseille-P5640 (metagenomic species pangenome msp_0479)
Subsystem of Gut microbiome atlas model msp_0479, a genome-scale metabolic model of [Eubacterium] sp. Marseille-P5640 (metagenomic species pangenome msp_0479). It holds 22 reactions.
The model file names no subsystems; reactions are grouped by the subsystem or pathway that their identifiers have in BiGG, VMH, KEGG or MetaCyc, so a group may be only a fragment of its pathway.

- Acetyl-CoA + L-Serine => CoA + O-Acetyl-L-serine in the cytosol. serine O-acetyltransferase (EC 2.3.1.30), no gene assigned.
- H2S + O-Acetyl-L-serine => Acetate + H+ + L-Cysteine in the cytosol. O3-Acetyl-L-serine acetate-lyase (adding hydrogen sulfide) (EC 2.5.1.47, 2.5.1.65, 4.2.99.8), no gene assigned.
- L-Cysteine + O-Acetyl-L-homoserine <=> Acetate + Cystathionine in the cytosol. O-Acetyl-L-homoserine succinate-lyase (adding cysteine) (EC 2.5.1.49, 4.2.99.9), no gene assigned.
- H2O + L-Cysteine => NH3 + Pyruvate + H2S in the cytosol. L-Cysteine L-homocysteine-lyase (deaminating) (EC 4.1.99.1, 4.4.1.1, 4.4.1.8), no gene assigned.
- H2O + L-Cystine <=> NH3 + Pyruvate + Thiocysteine in the cytosol. L-Cystine Lysteine-lyase (deaminating) (EC 4.4.1.1, 4.4.1.8), no gene assigned.
- H2S + O-Acetyl-L-homoserine => Acetate + H+ + Homocysteine in the cytosol. O-Acetyl-L-homoserine acetate-lyase (adding methanethiol) (EC 2.5.1.49, 4.2.99.8, 4.2.99.10), no gene assigned.
- 5-Methyltetrahydrofolate + Homocysteine => L-Methionine + Tetrahydrofolate in the cytosol. 5-Methyltetrahydrofolate:L-homocysteine S-methyltransferase (EC 2.1.1.13, 2.1.1.14), no gene assigned.
- H2O + ATP + L-Methionine <=> Phosphate + PPi + S-Adenosyl-L-methionine in the cytosol. ATP:L-methione S-adenosyltransferase (EC 2.5.1.6), no gene assigned.
- S-Adenosyl-L-methionine + DNA cytosine => S-Adenosyl-homocysteine + H+ + DNA 5-methylcytosine in the cytosol. S-Adenosyl-L-methionine:DNA (cytosine-5-)-methyltransferase (EC 2.1.1.37), no gene assigned.
- H2O + S-Adenosyl-homocysteine <=> Adenine + S-Ribosylhomocysteine in the cytosol. S-Adenosyl-L-homocysteine homocysteinylribohydrolase (EC 3.2.2.9), no gene assigned.
- H2O + 5-Methylthioadenosine <=> Adenine + 5-Methylthio-D-ribose in the cytosol. Methylthioadenosine methylthioribohydrolase (EC 3.2.2.16, 3.2.2.9), no gene assigned.
- L-Glutamate + 4-methylthio 2-oxobutyrate <=> 2-Oxoglutarate + L-Methionine in the cytosol. 2-keto-4-methylthiobutyrate transamination (EC 2.6.1.5, 2.6.1.57), no gene assigned.
- 2-Oxoglutarate + L-Cysteine <=> L-Glutamate + Mercaptopyruvate in the cytosol. L-Cysteine:2-oxoglutarate aminotransferase (EC 2.6.1.3, 2.6.1.1), no gene assigned.
- 2-Oxoglutarate + L-Cysteate <=> L-Glutamate + 3-Sulfopyruvate in the cytosol. L-Cysteate:2-oxoglutarate aminotransferase (EC 2.6.1.1), no gene assigned.
- L-Glutamate + 3-Sulfinopyruvate => 2-Oxoglutarate + 3-Sulfinoalanine in the cytosol. 3-Sulfino-L-alanine:2-oxoglutarate aminotransferase (EC 2.6.1.1), no gene assigned.
- NADH + H+ + Mercaptopyruvate => NAD + 3-Mercaptolactate in the cytosol. 3-Mercaptolactate:NAD+ oxidoreductase (EC 1.1.1.27), no gene assigned.
- Sulfite + Mercaptopyruvate => Pyruvate + H+ + H2S2O3 in the cytosol. 3-Mercaptopyruvate:cyanide sulfurtransferase (EC 2.8.1.2), no gene assigned.
- H2S2O3 + O-Acetyl-L-homoserine + trdrd => Acetate + Sulfite + Homocysteine + trdox in the cytosol. O-Acetyl-L-homoserine acetate-lyase (adding methanethiol) (EC 2.5.1.49), no gene assigned.
- O2 + L-Cysteine => H+ + 3-Sulfinoalanine in the cytosol. L-Cysteine:oxygen oxidoreductase (EC 1.13.11.20), no gene assigned.
- L-Serine <=> H2O + Dehydroalanine in the cytosol. L-Serine hydro-lyase (deaminating) (EC 4.3.1.17), no gene assigned.
- L-Methionine S-oxide + trdrd => H2O + L-Methionine + trdox in the cytosol. L-methionine:oxidized-thioredoxin S-oxidoreductase (EC 1.8.4.13, 1.8.4.14), no gene assigned.
- H2O + L-Cysteate => NH3 + Pyruvate + Sulfite in the cytosol. L-cysteate bisulfite-lyase (deaminating) (EC 4.4.1.25), no gene assigned.